Cacetobut_824 (ErlonMendes/Engenharia-Quimica-MATLAB): genome-scale metabolic model of Clostridium acetobutylicum ATCC 824
File Cacetobut_824.xml in the GitHub repository ErlonMendes/Engenharia-Quimica-MATLAB.

The model has 747 reactions, 752 metabolites and 711 genes. Metabolites by compartment: cytoplasm 680, extracellular 72.

Subsystems (reactions, genes):
- Fatty acid and phospholipid metabolism: 130, 49
- Amino acid biosynthesis: 92, 95
- Purines, pyrimidines, nucleosides, and nucleotides: 79, 60
- Transport: 78, 117
- Biosynthesis of cofactors, prosthetic groups, and carriers: 71, 74
- Exchange and demand reactions: 35, 0
- Glycolysis/Gluconeogenesis: 27, 34
- Biosynthesis and degradation of surface polysaccharides and lipopolysaccharides: 27, 20
- Protein synthesis: 22, 34
- Reactions with no subsystem: 21, 11
- Central intermediary metabolism: 21, 21
- Sugars metabolism: 19, 31
- Biosynthesis and degradation of polysaccharides: 18, 40
- Biosynthesis and degradation of murein sacculus and peptidoglycan: 17, 16
- Energy metabolism: 15, 24
- Coenzymes and prosthetic groups: 12, 3
- Amino acids and amines metabolism: 10, 13
- TCA cycle: 9, 13
- Cellular processes: 7, 13
- Pentose phosphate pathway: 6, 9
- Sulfur metabolism: 5, 4
- Anaerobic: 5, 5
- General: 5, 6
- Enzymes of unknown specificity: 3, 3
- Nitrogen metabolism: 3, 2
- ATP-proton motive force interconversion: 2, 14
- Entner-Doudoroff: 2, 2
- Unclassified: 2, 2
- Regulatory functions: 1, 2
- Protein modification and repair: 1, 1
- transport: 1, 2
- Maintenance: 1, 0

Biomass reaction BIOMASS: 40 ATP + 40 H2O + 0.5284 Protein + 0.026 DNA + 0.0655 RNA + 0.076 PLIPID + Cell wall + 0.0494 TRACE => 40 ADP + 40 H+ + 40 Phosphate + BIOMASS